1-acyl-sn-glycerol-3-phosphate acyltransferase alpha (gene AGPAT1, UniProt Q99943, HMDBP01581, locus 6p21.3); also called 1-AGP acyltransferase 1, 1-AGPAT 1, 1-acylglycerol-3-phosphate O-acyltransferase 1, LPAAT-alpha, Lysophosphatidic acid acyltransferase alpha, Protein G15 (part 22 of 96)

Organism: Homo sapiens

Pathways:
De Novo Triacylglycerol Biosynthesis TG(15:0/20:3(8Z,11Z,14Z)/16:1(9Z)) (SMP32680); De Novo Triacylglycerol Biosynthesis TG(15:0/20:3(8Z,11Z,14Z)/18:0) (SMP32681); De Novo Triacylglycerol Biosynthesis TG(15:0/20:3(8Z,11Z,14Z)/18:1(11Z)) (SMP32682); De Novo Triacylglycerol Biosynthesis TG(15:0/20:3(8Z,11Z,14Z)/18:1(9Z)) (SMP32683); De Novo Triacylglycerol Biosynthesis TG(15:0/20:3(8Z,11Z,14Z)/18:2(9Z,12Z)) (SMP32684); De Novo Triacylglycerol Biosynthesis TG(15:0/20:3(8Z,11Z,14Z)/18:3(6Z,9Z,12Z)) (SMP32685); De Novo Triacylglycerol Biosynthesis TG(15:0/20:3(8Z,11Z,14Z)/18:3(9Z,12Z,15Z)) (SMP32686); De Novo Triacylglycerol Biosynthesis TG(15:0/20:3(8Z,11Z,14Z)/18:4(6Z,9Z,12Z,15Z)) (SMP32687); De Novo Triacylglycerol Biosynthesis TG(15:0/20:3(8Z,11Z,14Z)/20:0) (SMP32688); De Novo Triacylglycerol Biosynthesis TG(15:0/20:3(8Z,11Z,14Z)/20:1(11Z)) (SMP32689); De Novo Triacylglycerol Biosynthesis TG(15:0/20:3(8Z,11Z,14Z)/20:2(11Z,14Z)) (SMP32690); De Novo Triacylglycerol Biosynthesis TG(15:0/20:3(8Z,11Z,14Z)/20:3(5Z,8Z,11Z)) (SMP32691); De Novo Triacylglycerol Biosynthesis TG(15:0/20:3(8Z,11Z,14Z)/20:3(8Z,11Z,14Z)) (SMP32692); De Novo Triacylglycerol Biosynthesis TG(15:0/20:3(8Z,11Z,14Z)/20:4(5Z,8Z,11Z,14Z)) (SMP32693); De Novo Triacylglycerol Biosynthesis TG(15:0/20:3(8Z,11Z,14Z)/20:4(8Z,11Z,14Z,17Z)) (SMP32694); De Novo Triacylglycerol Biosynthesis TG(15:0/20:3(8Z,11Z,14Z)/20:5(5Z,8Z,11Z,14Z,17Z)) (SMP32695); De Novo Triacylglycerol Biosynthesis TG(15:0/20:3(8Z,11Z,14Z)/22:0) (SMP32696); De Novo Triacylglycerol Biosynthesis TG(15:0/20:3(8Z,11Z,14Z)/22:1(13Z)) (SMP32697); De Novo Triacylglycerol Biosynthesis TG(15:0/20:3(8Z,11Z,14Z)/22:2(13Z,16Z)) (SMP32698); De Novo Triacylglycerol Biosynthesis TG(15:0/20:3(8Z,11Z,14Z)/22:4(7Z,10Z,13Z,16Z)) (SMP32699); De Novo Triacylglycerol Biosynthesis TG(15:0/20:3(8Z,11Z,14Z)/22:5(4Z,7Z,10Z,13Z,16Z)) (SMP32700); De Novo Triacylglycerol Biosynthesis TG(15:0/20:3(8Z,11Z,14Z)/22:5(7Z,10Z,13Z,16Z,19Z)) (SMP32701); De Novo Triacylglycerol Biosynthesis TG(15:0/20:3(8Z,11Z,14Z)/22:6(4Z,7Z,10Z,13Z,16Z,19Z)) (SMP32702); De Novo Triacylglycerol Biosynthesis TG(15:0/20:3(8Z,11Z,14Z)/24:0) (SMP32703); De Novo Triacylglycerol Biosynthesis TG(15:0/20:3(8Z,11Z,14Z)/24:1(15Z)) (SMP32704); De Novo Triacylglycerol Biosynthesis TG(15:0/20:4(5Z,8Z,11Z,14Z)/14:1(9Z)) (SMP17360); De Novo Triacylglycerol Biosynthesis TG(15:0/20:4(5Z,8Z,11Z,14Z)/15:0) (SMP17354); De Novo Triacylglycerol Biosynthesis TG(15:0/20:4(5Z,8Z,11Z,14Z)/16:0) (SMP17355); De Novo Triacylglycerol Biosynthesis TG(15:0/20:4(5Z,8Z,11Z,14Z)/16:1(9Z)) (SMP17361); De Novo Triacylglycerol Biosynthesis TG(15:0/20:4(5Z,8Z,11Z,14Z)/18:0) (SMP17356); De Novo Triacylglycerol Biosynthesis TG(15:0/20:4(5Z,8Z,11Z,14Z)/18:1(11Z)) (SMP17362); De Novo Triacylglycerol Biosynthesis TG(15:0/20:4(5Z,8Z,11Z,14Z)/18:1(9Z)) (SMP17363); De Novo Triacylglycerol Biosynthesis TG(15:0/20:4(5Z,8Z,11Z,14Z)/18:2(9Z,12Z)) (SMP17368); De Novo Triacylglycerol Biosynthesis TG(15:0/20:4(5Z,8Z,11Z,14Z)/18:3(6Z,9Z,12Z)) (SMP17369); De Novo Triacylglycerol Biosynthesis TG(15:0/20:4(5Z,8Z,11Z,14Z)/18:3(9Z,12Z,15Z)) (SMP17374); De Novo Triacylglycerol Biosynthesis TG(15:0/20:4(5Z,8Z,11Z,14Z)/18:4(6Z,9Z,12Z,15Z)) (SMP17375); De Novo Triacylglycerol Biosynthesis TG(15:0/20:4(5Z,8Z,11Z,14Z)/20:0) (SMP17357); De Novo Triacylglycerol Biosynthesis TG(15:0/20:4(5Z,8Z,11Z,14Z)/20:1(11Z)) (SMP17364); De Novo Triacylglycerol Biosynthesis TG(15:0/20:4(5Z,8Z,11Z,14Z)/20:2(11Z,14Z)) (SMP32705); De Novo Triacylglycerol Biosynthesis TG(15:0/20:4(5Z,8Z,11Z,14Z)/20:3(5Z,8Z,11Z)) (SMP17365); De Novo Triacylglycerol Biosynthesis TG(15:0/20:4(5Z,8Z,11Z,14Z)/20:3(8Z,11Z,14Z)) (SMP32706); De Novo Triacylglycerol Biosynthesis TG(15:0/20:4(5Z,8Z,11Z,14Z)/20:4(5Z,8Z,11Z,14Z)) (SMP17370); De Novo Triacylglycerol Biosynthesis TG(15:0/20:4(5Z,8Z,11Z,14Z)/20:4(8Z,11Z,14Z,17Z)) (SMP17376); De Novo Triacylglycerol Biosynthesis TG(15:0/20:4(5Z,8Z,11Z,14Z)/20:5(5Z,8Z,11Z,14Z,17Z)) (SMP17377); De Novo Triacylglycerol Biosynthesis TG(15:0/20:4(5Z,8Z,11Z,14Z)/22:0) (SMP17358); De Novo Triacylglycerol Biosynthesis TG(15:0/20:4(5Z,8Z,11Z,14Z)/22:1(13Z)) (SMP17366); De Novo Triacylglycerol Biosynthesis TG(15:0/20:4(5Z,8Z,11Z,14Z)/22:2(13Z,16Z)) (SMP17371); De Novo Triacylglycerol Biosynthesis TG(15:0/20:4(5Z,8Z,11Z,14Z)/22:4(7Z,10Z,13Z,16Z)) (SMP17372); De Novo Triacylglycerol Biosynthesis TG(15:0/20:4(5Z,8Z,11Z,14Z)/22:5(4Z,7Z,10Z,13Z,16Z)) (SMP17373); De Novo Triacylglycerol Biosynthesis TG(15:0/20:4(5Z,8Z,11Z,14Z)/22:5(7Z,10Z,13Z,16Z,19Z)) (SMP17378); De Novo Triacylglycerol Biosynthesis TG(15:0/20:4(5Z,8Z,11Z,14Z)/22:6(4Z,7Z,10Z,13Z,16Z,19Z)) (SMP17379); De Novo Triacylglycerol Biosynthesis TG(15:0/20:4(5Z,8Z,11Z,14Z)/24:0) (SMP17359); De Novo Triacylglycerol Biosynthesis TG(15:0/20:4(5Z,8Z,11Z,14Z)/24:1(15Z)) (SMP17367); De Novo Triacylglycerol Biosynthesis TG(15:0/20:4(8Z,11Z,14Z,17Z)/14:1(9Z)) (SMP17516); De Novo Triacylglycerol Biosynthesis TG(15:0/20:4(8Z,11Z,14Z,17Z)/15:0) (SMP17510); De Novo Triacylglycerol Biosynthesis TG(15:0/20:4(8Z,11Z,14Z,17Z)/16:0) (SMP17511); De Novo Triacylglycerol Biosynthesis TG(15:0/20:4(8Z,11Z,14Z,17Z)/16:1(9Z)) (SMP17517); De Novo Triacylglycerol Biosynthesis TG(15:0/20:4(8Z,11Z,14Z,17Z)/18:0) (SMP17512); De Novo Triacylglycerol Biosynthesis TG(15:0/20:4(8Z,11Z,14Z,17Z)/18:1(11Z)) (SMP17518); De Novo Triacylglycerol Biosynthesis TG(15:0/20:4(8Z,11Z,14Z,17Z)/18:1(9Z)) (SMP17519); De Novo Triacylglycerol Biosynthesis TG(15:0/20:4(8Z,11Z,14Z,17Z)/18:2(9Z,12Z)) (SMP17524); De Novo Triacylglycerol Biosynthesis TG(15:0/20:4(8Z,11Z,14Z,17Z)/18:3(6Z,9Z,12Z)) (SMP17525); De Novo Triacylglycerol Biosynthesis TG(15:0/20:4(8Z,11Z,14Z,17Z)/18:3(9Z,12Z,15Z)) (SMP17530); De Novo Triacylglycerol Biosynthesis TG(15:0/20:4(8Z,11Z,14Z,17Z)/18:4(6Z,9Z,12Z,15Z)) (SMP17531); De Novo Triacylglycerol Biosynthesis TG(15:0/20:4(8Z,11Z,14Z,17Z)/20:0) (SMP17513); De Novo Triacylglycerol Biosynthesis TG(15:0/20:4(8Z,11Z,14Z,17Z)/20:1(11Z)) (SMP17520); De Novo Triacylglycerol Biosynthesis TG(15:0/20:4(8Z,11Z,14Z,17Z)/20:2(11Z,14Z)) (SMP32707); De Novo Triacylglycerol Biosynthesis TG(15:0/20:4(8Z,11Z,14Z,17Z)/20:3(5Z,8Z,11Z)) (SMP17521); De Novo Triacylglycerol Biosynthesis TG(15:0/20:4(8Z,11Z,14Z,17Z)/20:3(8Z,11Z,14Z)) (SMP32708); De Novo Triacylglycerol Biosynthesis TG(15:0/20:4(8Z,11Z,14Z,17Z)/20:4(5Z,8Z,11Z,14Z)) (SMP17526); De Novo Triacylglycerol Biosynthesis TG(15:0/20:4(8Z,11Z,14Z,17Z)/20:4(8Z,11Z,14Z,17Z)) (SMP17532); De Novo Triacylglycerol Biosynthesis TG(15:0/20:4(8Z,11Z,14Z,17Z)/20:5(5Z,8Z,11Z,14Z,17Z)) (SMP17533); De Novo Triacylglycerol Biosynthesis TG(15:0/20:4(8Z,11Z,14Z,17Z)/22:0) (SMP17514); De Novo Triacylglycerol Biosynthesis TG(15:0/20:4(8Z,11Z,14Z,17Z)/22:1(13Z)) (SMP17522); De Novo Triacylglycerol Biosynthesis TG(15:0/20:4(8Z,11Z,14Z,17Z)/22:2(13Z,16Z)) (SMP17527); De Novo Triacylglycerol Biosynthesis TG(15:0/20:4(8Z,11Z,14Z,17Z)/22:4(7Z,10Z,13Z,16Z)) (SMP17528); De Novo Triacylglycerol Biosynthesis TG(15:0/20:4(8Z,11Z,14Z,17Z)/22:5(4Z,7Z,10Z,13Z,16Z)) (SMP17529); De Novo Triacylglycerol Biosynthesis TG(15:0/20:4(8Z,11Z,14Z,17Z)/22:5(7Z,10Z,13Z,16Z,19Z)) (SMP17534); De Novo Triacylglycerol Biosynthesis TG(15:0/20:4(8Z,11Z,14Z,17Z)/22:6(4Z,7Z,10Z,13Z,16Z,19Z)) (SMP17535); De Novo Triacylglycerol Biosynthesis TG(15:0/20:4(8Z,11Z,14Z,17Z)/24:0) (SMP17515); De Novo Triacylglycerol Biosynthesis TG(15:0/20:4(8Z,11Z,14Z,17Z)/24:1(15Z)) (SMP17523); De Novo Triacylglycerol Biosynthesis TG(15:0/20:5(5Z,8Z,11Z,14Z,17Z)/14:1(9Z)) (SMP17542); De Novo Triacylglycerol Biosynthesis TG(15:0/20:5(5Z,8Z,11Z,14Z,17Z)/15:0) (SMP17536); De Novo Triacylglycerol Biosynthesis TG(15:0/20:5(5Z,8Z,11Z,14Z,17Z)/16:0) (SMP17537); De Novo Triacylglycerol Biosynthesis TG(15:0/20:5(5Z,8Z,11Z,14Z,17Z)/16:1(9Z)) (SMP17543); De Novo Triacylglycerol Biosynthesis TG(15:0/20:5(5Z,8Z,11Z,14Z,17Z)/18:0) (SMP17538); De Novo Triacylglycerol Biosynthesis TG(15:0/20:5(5Z,8Z,11Z,14Z,17Z)/18:1(11Z)) (SMP17544); De Novo Triacylglycerol Biosynthesis TG(15:0/20:5(5Z,8Z,11Z,14Z,17Z)/18:1(9Z)) (SMP17545); De Novo Triacylglycerol Biosynthesis TG(15:0/20:5(5Z,8Z,11Z,14Z,17Z)/18:2(9Z,12Z)) (SMP17550); De Novo Triacylglycerol Biosynthesis TG(15:0/20:5(5Z,8Z,11Z,14Z,17Z)/18:3(6Z,9Z,12Z)) (SMP17551); De Novo Triacylglycerol Biosynthesis TG(15:0/20:5(5Z,8Z,11Z,14Z,17Z)/18:3(9Z,12Z,15Z)) (SMP17556); De Novo Triacylglycerol Biosynthesis TG(15:0/20:5(5Z,8Z,11Z,14Z,17Z)/18:4(6Z,9Z,12Z,15Z)) (SMP17557); De Novo Triacylglycerol Biosynthesis TG(15:0/20:5(5Z,8Z,11Z,14Z,17Z)/20:0) (SMP17539); De Novo Triacylglycerol Biosynthesis TG(15:0/20:5(5Z,8Z,11Z,14Z,17Z)/20:1(11Z)) (SMP17546); De Novo Triacylglycerol Biosynthesis TG(15:0/20:5(5Z,8Z,11Z,14Z,17Z)/20:2(11Z,14Z)) (SMP32709); De Novo Triacylglycerol Biosynthesis TG(15:0/20:5(5Z,8Z,11Z,14Z,17Z)/20:3(5Z,8Z,11Z)) (SMP17547); De Novo Triacylglycerol Biosynthesis TG(15:0/20:5(5Z,8Z,11Z,14Z,17Z)/20:3(8Z,11Z,14Z)) (SMP32710); De Novo Triacylglycerol Biosynthesis TG(15:0/20:5(5Z,8Z,11Z,14Z,17Z)/20:4(5Z,8Z,11Z,14Z)) (SMP17552); De Novo Triacylglycerol Biosynthesis TG(15:0/20:5(5Z,8Z,11Z,14Z,17Z)/20:4(8Z,11Z,14Z,17Z)) (SMP17558); De Novo Triacylglycerol Biosynthesis TG(15:0/20:5(5Z,8Z,11Z,14Z,17Z)/20:5(5Z,8Z,11Z,14Z,17Z)) (SMP17559); De Novo Triacylglycerol Biosynthesis TG(15:0/20:5(5Z,8Z,11Z,14Z,17Z)/22:0) (SMP17540); De Novo Triacylglycerol Biosynthesis TG(15:0/20:5(5Z,8Z,11Z,14Z,17Z)/22:1(13Z)) (SMP17548); De Novo Triacylglycerol Biosynthesis TG(15:0/20:5(5Z,8Z,11Z,14Z,17Z)/22:2(13Z,16Z)) (SMP17553); De Novo Triacylglycerol Biosynthesis TG(15:0/20:5(5Z,8Z,11Z,14Z,17Z)/22:4(7Z,10Z,13Z,16Z)) (SMP17554); De Novo Triacylglycerol Biosynthesis TG(15:0/20:5(5Z,8Z,11Z,14Z,17Z)/22:5(4Z,7Z,10Z,13Z,16Z)) (SMP17555); De Novo Triacylglycerol Biosynthesis TG(15:0/20:5(5Z,8Z,11Z,14Z,17Z)/22:5(7Z,10Z,13Z,16Z,19Z)) (SMP17560); De Novo Triacylglycerol Biosynthesis TG(15:0/20:5(5Z,8Z,11Z,14Z,17Z)/22:6(4Z,7Z,10Z,13Z,16Z,19Z)) (SMP17561); De Novo Triacylglycerol Biosynthesis TG(15:0/20:5(5Z,8Z,11Z,14Z,17Z)/24:0) (SMP17541); De Novo Triacylglycerol Biosynthesis TG(15:0/20:5(5Z,8Z,11Z,14Z,17Z)/24:1(15Z)) (SMP17549); De Novo Triacylglycerol Biosynthesis TG(15:0/22:0/14:1(9Z)) (SMP17055); De Novo Triacylglycerol Biosynthesis TG(15:0/22:0/15:0) (SMP17049); De Novo Triacylglycerol Biosynthesis TG(15:0/22:0/16:0) (SMP17050); De Novo Triacylglycerol Biosynthesis TG(15:0/22:0/16:1(9Z)) (SMP17056); De Novo Triacylglycerol Biosynthesis TG(15:0/22:0/18:0) (SMP17051); De Novo Triacylglycerol Biosynthesis TG(15:0/22:0/18:1(11Z)) (SMP17057); De Novo Triacylglycerol Biosynthesis TG(15:0/22:0/18:1(9Z)) (SMP17058); De Novo Triacylglycerol Biosynthesis TG(15:0/22:0/18:2(9Z,12Z)) (SMP17063); De Novo Triacylglycerol Biosynthesis TG(15:0/22:0/18:3(6Z,9Z,12Z)) (SMP17064); De Novo Triacylglycerol Biosynthesis TG(15:0/22:0/18:3(9Z,12Z,15Z)) (SMP17069); De Novo Triacylglycerol Biosynthesis TG(15:0/22:0/18:4(6Z,9Z,12Z,15Z)) (SMP17070); De Novo Triacylglycerol Biosynthesis TG(15:0/22:0/20:0) (SMP17052); De Novo Triacylglycerol Biosynthesis TG(15:0/22:0/20:1(11Z)) (SMP17059); De Novo Triacylglycerol Biosynthesis TG(15:0/22:0/20:2(11Z,14Z)) (SMP32711); De Novo Triacylglycerol Biosynthesis TG(15:0/22:0/20:3(5Z,8Z,11Z)) (SMP17060); De Novo Triacylglycerol Biosynthesis TG(15:0/22:0/20:3(8Z,11Z,14Z)) (SMP32712); De Novo Triacylglycerol Biosynthesis TG(15:0/22:0/20:4(5Z,8Z,11Z,14Z)) (SMP17065); De Novo Triacylglycerol Biosynthesis TG(15:0/22:0/20:4(8Z,11Z,14Z,17Z)) (SMP17071); De Novo Triacylglycerol Biosynthesis TG(15:0/22:0/20:5(5Z,8Z,11Z,14Z,17Z)) (SMP17072); De Novo Triacylglycerol Biosynthesis TG(15:0/22:0/22:0) (SMP17053); De Novo Triacylglycerol Biosynthesis TG(15:0/22:0/22:1(13Z)) (SMP17061); De Novo Triacylglycerol Biosynthesis TG(15:0/22:0/22:2(13Z,16Z)) (SMP17066); De Novo Triacylglycerol Biosynthesis TG(15:0/22:0/22:4(7Z,10Z,13Z,16Z)) (SMP17067); De Novo Triacylglycerol Biosynthesis TG(15:0/22:0/22:5(4Z,7Z,10Z,13Z,16Z)) (SMP17068); De Novo Triacylglycerol Biosynthesis TG(15:0/22:0/22:5(7Z,10Z,13Z,16Z,19Z)) (SMP17073); De Novo Triacylglycerol Biosynthesis TG(15:0/22:0/22:6(4Z,7Z,10Z,13Z,16Z,19Z)) (SMP17074); De Novo Triacylglycerol Biosynthesis TG(15:0/22:0/24:0) (SMP17054); De Novo Triacylglycerol Biosynthesis TG(15:0/22:0/24:1(15Z)) (SMP17062); De Novo Triacylglycerol Biosynthesis TG(15:0/22:1(13Z)/14:1(9Z)) (SMP17258); De Novo Triacylglycerol Biosynthesis TG(15:0/22:1(13Z)/15:0) (SMP17252); De Novo Triacylglycerol Biosynthesis TG(15:0/22:1(13Z)/16:0) (SMP17253); De Novo Triacylglycerol Biosynthesis TG(15:0/22:1(13Z)/16:1(9Z)) (SMP17259); De Novo Triacylglycerol Biosynthesis TG(15:0/22:1(13Z)/18:0) (SMP17254); De Novo Triacylglycerol Biosynthesis TG(15:0/22:1(13Z)/18:1(11Z)) (SMP17260); De Novo Triacylglycerol Biosynthesis TG(15:0/22:1(13Z)/18:1(9Z)) (SMP17261); De Novo Triacylglycerol Biosynthesis TG(15:0/22:1(13Z)/18:2(9Z,12Z)) (SMP17266); De Novo Triacylglycerol Biosynthesis TG(15:0/22:1(13Z)/18:3(6Z,9Z,12Z)) (SMP17267); De Novo Triacylglycerol Biosynthesis TG(15:0/22:1(13Z)/18:3(9Z,12Z,15Z)) (SMP17272); De Novo Triacylglycerol Biosynthesis TG(15:0/22:1(13Z)/18:4(6Z,9Z,12Z,15Z)) (SMP17273); De Novo Triacylglycerol Biosynthesis TG(15:0/22:1(13Z)/20:0) (SMP17255); De Novo Triacylglycerol Biosynthesis TG(15:0/22:1(13Z)/20:1(11Z)) (SMP17262); De Novo Triacylglycerol Biosynthesis TG(15:0/22:1(13Z)/20:2(11Z,14Z)) (SMP32713); De Novo Triacylglycerol Biosynthesis TG(15:0/22:1(13Z)/20:3(5Z,8Z,11Z)) (SMP17263); De Novo Triacylglycerol Biosynthesis TG(15:0/22:1(13Z)/20:3(8Z,11Z,14Z)) (SMP32714); De Novo Triacylglycerol Biosynthesis TG(15:0/22:1(13Z)/20:4(5Z,8Z,11Z,14Z)) (SMP17268); De Novo Triacylglycerol Biosynthesis TG(15:0/22:1(13Z)/20:4(8Z,11Z,14Z,17Z)) (SMP17274); De Novo Triacylglycerol Biosynthesis TG(15:0/22:1(13Z)/20:5(5Z,8Z,11Z,14Z,17Z)) (SMP17275); De Novo Triacylglycerol Biosynthesis TG(15:0/22:1(13Z)/22:0) (SMP17256); De Novo Triacylglycerol Biosynthesis TG(15:0/22:1(13Z)/22:1(13Z)) (SMP17264); De Novo Triacylglycerol Biosynthesis TG(15:0/22:1(13Z)/22:2(13Z,16Z)) (SMP17269); De Novo Triacylglycerol Biosynthesis TG(15:0/22:1(13Z)/22:4(7Z,10Z,13Z,16Z)) (SMP17270); De Novo Triacylglycerol Biosynthesis TG(15:0/22:1(13Z)/22:5(4Z,7Z,10Z,13Z,16Z)) (SMP17271); De Novo Triacylglycerol Biosynthesis TG(15:0/22:1(13Z)/22:5(7Z,10Z,13Z,16Z,19Z)) (SMP17276); De Novo Triacylglycerol Biosynthesis TG(15:0/22:1(13Z)/22:6(4Z,7Z,10Z,13Z,16Z,19Z)) (SMP17277); De Novo Triacylglycerol Biosynthesis TG(15:0/22:1(13Z)/24:0) (SMP17257); De Novo Triacylglycerol Biosynthesis TG(15:0/22:1(13Z)/24:1(15Z)) (SMP17265); De Novo Triacylglycerol Biosynthesis TG(15:0/22:2(13Z,16Z)/14:1(9Z)) (SMP17386); De Novo Triacylglycerol Biosynthesis TG(15:0/22:2(13Z,16Z)/15:0) (SMP17380); De Novo Triacylglycerol Biosynthesis TG(15:0/22:2(13Z,16Z)/16:0) (SMP17381); De Novo Triacylglycerol Biosynthesis TG(15:0/22:2(13Z,16Z)/16:1(9Z)) (SMP17387); De Novo Triacylglycerol Biosynthesis TG(15:0/22:2(13Z,16Z)/18:0) (SMP17382); De Novo Triacylglycerol Biosynthesis TG(15:0/22:2(13Z,16Z)/18:1(11Z)) (SMP17388); De Novo Triacylglycerol Biosynthesis TG(15:0/22:2(13Z,16Z)/18:1(9Z)) (SMP17389); De Novo Triacylglycerol Biosynthesis TG(15:0/22:2(13Z,16Z)/18:2(9Z,12Z)) (SMP17394); De Novo Triacylglycerol Biosynthesis TG(15:0/22:2(13Z,16Z)/18:3(6Z,9Z,12Z)) (SMP17395); De Novo Triacylglycerol Biosynthesis TG(15:0/22:2(13Z,16Z)/18:3(9Z,12Z,15Z)) (SMP17400); De Novo Triacylglycerol Biosynthesis TG(15:0/22:2(13Z,16Z)/18:4(6Z,9Z,12Z,15Z)) (SMP17401); De Novo Triacylglycerol Biosynthesis TG(15:0/22:2(13Z,16Z)/20:0) (SMP17383); De Novo Triacylglycerol Biosynthesis TG(15:0/22:2(13Z,16Z)/20:1(11Z)) (SMP17390); De Novo Triacylglycerol Biosynthesis TG(15:0/22:2(13Z,16Z)/20:2(11Z,14Z)) (SMP32715); De Novo Triacylglycerol Biosynthesis TG(15:0/22:2(13Z,16Z)/20:3(5Z,8Z,11Z)) (SMP17391); De Novo Triacylglycerol Biosynthesis TG(15:0/22:2(13Z,16Z)/20:3(8Z,11Z,14Z)) (SMP32716); De Novo Triacylglycerol Biosynthesis TG(15:0/22:2(13Z,16Z)/20:4(5Z,8Z,11Z,14Z)) (SMP17396); De Novo Triacylglycerol Biosynthesis TG(15:0/22:2(13Z,16Z)/20:4(8Z,11Z,14Z,17Z)) (SMP17402); De Novo Triacylglycerol Biosynthesis TG(15:0/22:2(13Z,16Z)/20:5(5Z,8Z,11Z,14Z,17Z)) (SMP17403); De Novo Triacylglycerol Biosynthesis TG(15:0/22:2(13Z,16Z)/22:0) (SMP17384); De Novo Triacylglycerol Biosynthesis TG(15:0/22:2(13Z,16Z)/22:1(13Z)) (SMP17392); De Novo Triacylglycerol Biosynthesis TG(15:0/22:2(13Z,16Z)/22:2(13Z,16Z)) (SMP17397); De Novo Triacylglycerol Biosynthesis TG(15:0/22:2(13Z,16Z)/22:4(7Z,10Z,13Z,16Z)) (SMP17398); De Novo Triacylglycerol Biosynthesis TG(15:0/22:2(13Z,16Z)/22:5(4Z,7Z,10Z,13Z,16Z)) (SMP17399); De Novo Triacylglycerol Biosynthesis TG(15:0/22:2(13Z,16Z)/22:5(7Z,10Z,13Z,16Z,19Z)) (SMP17404); De Novo Triacylglycerol Biosynthesis TG(15:0/22:2(13Z,16Z)/22:6(4Z,7Z,10Z,13Z,16Z,19Z)) (SMP17405); De Novo Triacylglycerol Biosynthesis TG(15:0/22:2(13Z,16Z)/24:0) (SMP17385); De Novo Triacylglycerol Biosynthesis TG(15:0/22:2(13Z,16Z)/24:1(15Z)) (SMP17393); De Novo Triacylglycerol Biosynthesis TG(15:0/22:4(7Z,10Z,13Z,16Z)/14:1(9Z)) (SMP17412); De Novo Triacylglycerol Biosynthesis TG(15:0/22:4(7Z,10Z,13Z,16Z)/15:0) (SMP17406); De Novo Triacylglycerol Biosynthesis TG(15:0/22:4(7Z,10Z,13Z,16Z)/16:0) (SMP17407); De Novo Triacylglycerol Biosynthesis TG(15:0/22:4(7Z,10Z,13Z,16Z)/16:1(9Z)) (SMP17413); De Novo Triacylglycerol Biosynthesis TG(15:0/22:4(7Z,10Z,13Z,16Z)/18:0) (SMP17408); De Novo Triacylglycerol Biosynthesis TG(15:0/22:4(7Z,10Z,13Z,16Z)/18:1(11Z)) (SMP17414); De Novo Triacylglycerol Biosynthesis TG(15:0/22:4(7Z,10Z,13Z,16Z)/18:1(9Z)) (SMP17415); De Novo Triacylglycerol Biosynthesis TG(15:0/22:4(7Z,10Z,13Z,16Z)/18:2(9Z,12Z)) (SMP17420); De Novo Triacylglycerol Biosynthesis TG(15:0/22:4(7Z,10Z,13Z,16Z)/18:3(6Z,9Z,12Z)) (SMP17421); De Novo Triacylglycerol Biosynthesis TG(15:0/22:4(7Z,10Z,13Z,16Z)/18:3(9Z,12Z,15Z)) (SMP17426); De Novo Triacylglycerol Biosynthesis TG(15:0/22:4(7Z,10Z,13Z,16Z)/18:4(6Z,9Z,12Z,15Z)) (SMP17427); De Novo Triacylglycerol Biosynthesis TG(15:0/22:4(7Z,10Z,13Z,16Z)/20:0) (SMP17409); De Novo Triacylglycerol Biosynthesis TG(15:0/22:4(7Z,10Z,13Z,16Z)/20:1(11Z)) (SMP17416); De Novo Triacylglycerol Biosynthesis TG(15:0/22:4(7Z,10Z,13Z,16Z)/20:2(11Z,14Z)) (SMP32717); De Novo Triacylglycerol Biosynthesis TG(15:0/22:4(7Z,10Z,13Z,16Z)/20:3(5Z,8Z,11Z)) (SMP17417); De Novo Triacylglycerol Biosynthesis TG(15:0/22:4(7Z,10Z,13Z,16Z)/20:3(8Z,11Z,14Z)) (SMP32718); De Novo Triacylglycerol Biosynthesis TG(15:0/22:4(7Z,10Z,13Z,16Z)/20:4(5Z,8Z,11Z,14Z)) (SMP17422); De Novo Triacylglycerol Biosynthesis TG(15:0/22:4(7Z,10Z,13Z,16Z)/20:4(8Z,11Z,14Z,17Z)) (SMP17428); De Novo Triacylglycerol Biosynthesis TG(15:0/22:4(7Z,10Z,13Z,16Z)/20:5(5Z,8Z,11Z,14Z,17Z)) (SMP17429); De Novo Triacylglycerol Biosynthesis TG(15:0/22:4(7Z,10Z,13Z,16Z)/22:0) (SMP17410); De Novo Triacylglycerol Biosynthesis TG(15:0/22:4(7Z,10Z,13Z,16Z)/22:1(13Z)) (SMP17418); De Novo Triacylglycerol Biosynthesis TG(15:0/22:4(7Z,10Z,13Z,16Z)/22:2(13Z,16Z)) (SMP17423); De Novo Triacylglycerol Biosynthesis TG(15:0/22:4(7Z,10Z,13Z,16Z)/22:4(7Z,10Z,13Z,16Z)) (SMP17424); De Novo Triacylglycerol Biosynthesis TG(15:0/22:4(7Z,10Z,13Z,16Z)/22:5(4Z,7Z,10Z,13Z,16Z)) (SMP17425); De Novo Triacylglycerol Biosynthesis TG(15:0/22:4(7Z,10Z,13Z,16Z)/22:5(7Z,10Z,13Z,16Z,19Z)) (SMP17430); De Novo Triacylglycerol Biosynthesis TG(15:0/22:4(7Z,10Z,13Z,16Z)/22:6(4Z,7Z,10Z,13Z,16Z,19Z)) (SMP17431); De Novo Triacylglycerol Biosynthesis TG(15:0/22:4(7Z,10Z,13Z,16Z)/24:0) (SMP17411); De Novo Triacylglycerol Biosynthesis TG(15:0/22:4(7Z,10Z,13Z,16Z)/24:1(15Z)) (SMP17419); De Novo Triacylglycerol Biosynthesis TG(15:0/22:5(4Z,7Z,10Z,13Z,16Z)/14:1(9Z)) (SMP17438); De Novo Triacylglycerol Biosynthesis TG(15:0/22:5(4Z,7Z,10Z,13Z,16Z)/15:0) (SMP17432); De Novo Triacylglycerol Biosynthesis TG(15:0/22:5(4Z,7Z,10Z,13Z,16Z)/16:0) (SMP17433); De Novo Triacylglycerol Biosynthesis TG(15:0/22:5(4Z,7Z,10Z,13Z,16Z)/16:1(9Z)) (SMP17439); De Novo Triacylglycerol Biosynthesis TG(15:0/22:5(4Z,7Z,10Z,13Z,16Z)/18:0) (SMP17434); De Novo Triacylglycerol Biosynthesis TG(15:0/22:5(4Z,7Z,10Z,13Z,16Z)/18:1(11Z)) (SMP17440); De Novo Triacylglycerol Biosynthesis TG(15:0/22:5(4Z,7Z,10Z,13Z,16Z)/18:1(9Z)) (SMP17441); De Novo Triacylglycerol Biosynthesis TG(15:0/22:5(4Z,7Z,10Z,13Z,16Z)/18:2(9Z,12Z)) (SMP17446); De Novo Triacylglycerol Biosynthesis TG(15:0/22:5(4Z,7Z,10Z,13Z,16Z)/18:3(6Z,9Z,12Z)) (SMP17447); De Novo Triacylglycerol Biosynthesis TG(15:0/22:5(4Z,7Z,10Z,13Z,16Z)/18:3(9Z,12Z,15Z)) (SMP17452); De Novo Triacylglycerol Biosynthesis TG(15:0/22:5(4Z,7Z,10Z,13Z,16Z)/18:4(6Z,9Z,12Z,15Z)) (SMP17453); De Novo Triacylglycerol Biosynthesis TG(15:0/22:5(4Z,7Z,10Z,13Z,16Z)/20:0) (SMP17435); De Novo Triacylglycerol Biosynthesis TG(15:0/22:5(4Z,7Z,10Z,13Z,16Z)/20:1(11Z)) (SMP17442); De Novo Triacylglycerol Biosynthesis TG(15:0/22:5(4Z,7Z,10Z,13Z,16Z)/20:2(11Z,14Z)) (SMP32719); De Novo Triacylglycerol Biosynthesis TG(15:0/22:5(4Z,7Z,10Z,13Z,16Z)/20:3(5Z,8Z,11Z)) (SMP17443); De Novo Triacylglycerol Biosynthesis TG(15:0/22:5(4Z,7Z,10Z,13Z,16Z)/20:3(8Z,11Z,14Z)) (SMP32720); De Novo Triacylglycerol Biosynthesis TG(15:0/22:5(4Z,7Z,10Z,13Z,16Z)/20:4(5Z,8Z,11Z,14Z)) (SMP17448); De Novo Triacylglycerol Biosynthesis TG(15:0/22:5(4Z,7Z,10Z,13Z,16Z)/20:4(8Z,11Z,14Z,17Z)) (SMP17454); De Novo Triacylglycerol Biosynthesis TG(15:0/22:5(4Z,7Z,10Z,13Z,16Z)/20:5(5Z,8Z,11Z,14Z,17Z)) (SMP17455)